One subsystem of KBase model GCF_000144405.1, a genome-scale metabolic model of Prevotella melaninogenica ATCC 25845: 3 reactions and 4 genes.
The model file names no subsystems; reactions are grouped by the subsystem or pathway that their identifiers have in BiGG, VMH, KEGG or MetaCyc, so a group may be only a fragment of its pathway.

1. L-cysteinylglycine dipeptidase, EC 3.4.11.1, 3.4.11.2, 3.4.11.23
   H2O + Cys-Gly ⇌ Glycine + L-Cysteine  (cytosol)
   Genes: (map [HMPREF0659_RS08980] and map [HMPREF0659_RS01710]) or (HMPREF0659_RS05200 and HMPREF0659_RS08915)

2. glutathione gamma-glutamylaminopeptidase, EC 2.3.2.2, 3.4.19.13
   L-Glutamate + Cys-Gly → H2O + GSH  (cytosol)

3. Glutathione:hydrogen-peroxide oxidoreductase, EC 1.11.1.9
   H2O2 + 2 GSH → 2 H2O + Oxidized glutathione  (cytosol)
   Genes: HMPREF0659_RS04690

Subsystem: Glutathione metabolism